One subsystem of Clostridium difficile R20291 (csbl/Jenior_CdifficileGENRE_2021), a genome-scale metabolic model of Clostridioides difficile R20291: 5 reactions and 5 genes.
The model file names no subsystems; reactions are grouped by the subsystem or pathway that their identifiers have in BiGG, VMH, KEGG or MetaCyc, so a group may be only a fragment of its pathway.

1. ITP:oxaloacetate carboxy-lyase (adding ITP; phosphoenolpyruvate-forming), EC 4.1.1.32
   Oxaloacetate + ITP ⇌ CO2 + Phosphoenolpyruvate + IDP  (cytosol)
   Genes: 645463.3.peg.2633

2. ATP:pyruvate 2-O-phosphotransferase, EC 2.7.1.40
   ADP + Phosphoenolpyruvate + H+ → ATP + Pyruvate  (cytosol)
   Genes: 645463.3.peg.3413

3. (S)-Lactate:NAD+ oxidoreductase, EC 1.1.1.27
   NAD + L-Lactate ⇌ NADH + Pyruvate + H+  (cytosol)
   Genes: 645463.3.peg.2218 or 645463.3.peg.2218

4. D-glyceraldehyde-3-phosphate aldose-ketose-isomerase, EC 5.3.1.1
   Glyceraldehyde3-phosphate ⇌ Glycerone-phosphate  (cytosol)
   Genes: 645463.3.peg.3217

5. alpha-D-Glucose 6-phosphate ketol-isomerase, EC 5.1.3.15, 5.3.1.9
   D-glucose-6-phosphate ⇌ beta-D-Glucose 6-phosphate  (cytosol)
   Genes: 645463.3.peg.3339

Genes: 645463.3.peg.2633, 645463.3.peg.3413, 645463.3.peg.2218, 645463.3.peg.3217, 645463.3.peg.3339

Subsystem: Glycolysis / Gluconeogenesis